C_beijerinckii_791 (DriesClose/Validation-PaRMMoSaHN): TCA cycle VII (acetate-producers)
Organism: an organism or community that the file does not name
28 reactions and 14 genes.

1. (S)-Malate:oxygen oxidoreductase (rxn00264_c0), EC 1.1.5.4, 1.1.3.3
   O2 + L-Malate -> H2O2 + Oxaloacetate  (cytosol)

2. acetyl-CoA:oxaloacetate C-acetyltransferase (thioester-hydrolysing) (rxn00256_c0), EC 2.3.3.3, 2.3.3.16, 2.3.3.1, 4.1.3.7
   H2O + Acetyl-CoA + Oxaloacetate -> H+ + CoA + Citrate  (cytosol)
   Genes: HFBJIN_00390

3. citrate hydroxymutase (rxn00973_c0), EC 4.2.1.3, 4.2.1.4
   Citrate <-> Isocitrate  (cytosol)
   Genes: HFBJIN_00395

4. Isocitrate:NADP+ oxidoreductase (decarboxylating) (rxn00198_c0), EC 1.1.1.42
   NADP + Isocitrate -> CO2 + 2-Oxoglutarate + NADPH  (cytosol)
   Genes: HFBJIN_21360

5. 2-oxoglutarate synthase (rxn31312_c0), EC 1.2.7.3, 1.2.7.9
   H+ + CO2 + Succinyl-CoA + 2 Reducedferredoxin <-> 2-Oxoglutarate + CoA + 2 Oxidizedferredoxin  (cytosol)
   Genes: HFBJIN_18715 and HFBJIN_20665

6. Isocitrate:NADP+ oxidoreductase (decarboxylating) (rxn01387_c0), EC 1.1.1.42
   NADP + Isocitrate <-> H+ + NADPH + Oxalosuccinate  (cytosol)
   Genes: HFBJIN_21360

7. oxalosuccinate carboxy-lyase (2-oxoglutarate-forming) (rxn00199_c0), EC 1.1.1.42
   H+ + Oxalosuccinate -> CO2 + 2-Oxoglutarate  (cytosol)
   Genes: HFBJIN_21360

8. Isocitrate:NADP+ oxidoreductase (rxn15278_c0), EC 1.1.1.42
   NADP + D-threo-Isocitric acid <-> H+ + NADPH + Oxalosuccinate  (cytosol)
   Genes: HFBJIN_21360

9. Isocitrate:NADP+ oxidoreductase (rxn15279_c0), EC 1.1.1.42
   NADP + D-erythro-Isocitric acid <-> H+ + NADPH + Oxalosuccinate  (cytosol)
   Genes: HFBJIN_21360

10. isocitrate hydro-lyase (cis-aconitate-forming) (rxn01388_c0), EC 4.2.1.3, 4.2.1.4
   Isocitrate <-> H2O + cis-Aconitate  (cytosol)
   Genes: HFBJIN_00395

11. citrate hydro-lyase (cis-aconitate-forming) (rxn00974_c0), EC 4.2.1.3, 4.2.1.4
   Citrate <-> H2O + cis-Aconitate  (cytosol)
   Genes: HFBJIN_00395

12. isocitrate hydro-lyase (cis-aconitate-forming) (rxn15280_c0), EC 4.2.1.3, 4.2.1.4
   D-threo-Isocitric acid <-> H2O + cis-Aconitate  (cytosol)
   Genes: HFBJIN_00395

13. isocitrate hydro-lyase (cis-aconitate-forming) (rxn15281_c0), EC 4.2.1.3, 4.2.1.4
   D-erythro-Isocitric acid <-> H2O + cis-Aconitate  (cytosol)
   Genes: HFBJIN_00395

14. citrate hydroxymutase (rxn15171_c0), EC 4.2.1.3, 4.2.1.4
   Citrate <-> D-threo-Isocitric acid  (cytosol)
   Genes: HFBJIN_00395

15. Isocitrate:NADP+ oxidoreductase (decarboxylating) (rxn15022_c0), EC 1.1.1.42
   NADP + D-threo-Isocitric acid -> CO2 + 2-Oxoglutarate + NADPH  (cytosol)
   Genes: HFBJIN_21360

16. citrate hydroxymutase (rxn15172_c0), EC 4.2.1.3, 4.2.1.4
   Citrate <-> D-erythro-Isocitric acid  (cytosol)
   Genes: HFBJIN_00395

17. Isocitrate:NADP+ oxidoreductase (decarboxylating) (rxn15023_c0), EC 1.1.1.42
   NADP + D-erythro-Isocitric acid -> CO2 + 2-Oxoglutarate + NADPH  (cytosol)
   Genes: HFBJIN_21360

18. (S)-malate hydro-lyase (fumarate-forming) (rxn00799_c0), EC 4.2.1.2
   L-Malate <-> H2O + Fumarate  (cytosol)
   Genes: HFBJIN_12180 or HFBJIN_16740 or HFBJIN_16900

19. fumarate reductase (rxn08527_c0), EC 1.3.5.4
   Fumarate + Menaquinol 8 -> Succinate + Menaquinone 8  (cytosol)
   Genes: HFBJIN_04425 and (HFBJIN_10700 or HFBJIN_10705) and HFBJIN_19330 and HFBJIN_21305

20. fumarate reductase complex (i.e. FRD, involved in anaerobic respiration, repressed in aerobic respiration) (rxn09272_c0), EC 1.3.5.1
   Succinate + Ubiquinone-8 -> Fumarate + Ubiquinol-8  (cytosol)
   Genes: HFBJIN_04425

21. fumarate reductase (rxn08528_c0), EC 1.3.5.4
   Fumarate + 2-Demethylmenaquinol 8 -> Succinate + 2-Demethylmenaquinone 8  (cytosol)
   Genes: HFBJIN_04425 and (HFBJIN_10700 or HFBJIN_10705) and HFBJIN_19330 and HFBJIN_21305

22. Succinic dehydrogenase (rxn09417_c0), EC 1.3.5.1
   Succinate + Ubiquinone-6 -> Fumarate + Ubiquinol-6  (cytosol)
   Genes: HFBJIN_04425

23. succinate dehydrogenase (menaquinol 7:0 proton) (rxn13706_c0), EC 1.3.5.4
   Fumarate [cytosol] + mql7 [extracellular space] <-> Succinate [cytosol] + Menaquinone 7 [extracellular space]
   Genes: HFBJIN_04425 and (HFBJIN_10700 or HFBJIN_10705) and HFBJIN_19330 and HFBJIN_21305

24. RXN-8807 (rxn25164_c0), EC 2.8.3.18
   Acetyl-CoA + Succinate <-> Acetate + Succinyl-CoA  (cytosol)
   Genes: HFBJIN_10940

25. succinate dehydrogenase (methylmenaquinol 7: 0proton) (rxn13707_c0), EC 1.3.5.4
   Fumarate [cytosol] + methymenaquinol 7 [extracellular space] -> Succinate [cytosol] + methylmenaquinone 7 [extracellular space]
   Genes: HFBJIN_04425 and (HFBJIN_10700 or HFBJIN_10705) and HFBJIN_19330 and HFBJIN_21305

26. Malate dehydrogenase (menaquinone 8 as acceptor) (rxn08901_c0), EC 1.1.5.4, 1.1.3.3
   L-Malate + Menaquinone 8 -> Oxaloacetate + Menaquinol 8  (cytosol)

27. FAD-dependent malate dehydrogenase (rxn08900_c0), EC 1.1.5.4, 1.1.3.3
   L-Malate + Ubiquinone-8 -> Oxaloacetate + Ubiquinol-8  (cytosol)

28. MDH4 (rxn10985_c0), EC 1.1.5.4, 1.1.3.3
   L-Malate + Menaquinone6 -> Oxaloacetate + Menaquinol6  (cytosol)